AGORA 1.03 Alistipes finegoldii DSM 17242: Plant polysaccharide degradation
Organism: Alistipes finegoldii DSM 17242
5 reactions and 5 genes.

reaction | equation | compartment | EC | gene rule | PMID
MANA4: Alpha-galactosidase (EC 3.2.1.22) | H2O + mannotriose (beta-1,4) <=> D-Galactose + Melibiose | cytosol | - | g.27343.CDS.1473 | -
STYSGH: a-galactosidase (stachyose) | H2O + Stachyose <=> D-Galactose + Raffinose | cytosol | - | g.27343.CDS.1473 | -
RAFGH: Raffinose galactohydrolase | H2O + Raffinose => D-Galactose + Sucrose | cytosol | 3.2.1, 3.2.1.22 | g.27343.CDS.1473 | -
SUCR: sucrose hydrolyzing enzyme | H2O + Sucrose => D-Fructose + D-glucose | cytosol | 2.4.1.10, 2.4.1.4, 2.4.1.9 | g.27343.CDS.563 or (g.27343.CDS.309 or g.27343.CDS.2560 or g.27343.CDS.1814) | -
GALS3: a-galactosidase (melibiose) | H2O + Melibiose => D-Galactose + D-glucose | cytosol | 3.2.1.22 | g.27343.CDS.1473 | -

Genes: g.27343.CDS.1473, g.27343.CDS.563, g.27343.CDS.309, g.27343.CDS.2560, g.27343.CDS.1814